EMBL GEMs Senegalimassilia anaerobia JC110 type strain JC110: Glycine, serine, alanine, and threonine metabolism
Organism: Senegalimassilia anaerobia JC110 type strain JC110
3 reactions and 2 genes.
The model file names no subsystems; reactions are grouped by the subsystem or pathway that their identifiers have in BiGG, VMH, KEGG or MetaCyc, so a group may be only a fragment of its pathway.

1. HSDx, EC 1.1.1.3
   L-Homoserine + NAD+ <=> L-Aspartate 4-semialdehyde + H+ + NADH  (cytosol)
   Genes: SFHG_RS01470 [WP_042432546_1]

2. L-allo-Threonine Aldolase (THRA2i), EC 4.1.2.5
   L-Allo-threonine => Acetaldehyde + Glycine  (cytosol)
   Genes: glyA [WP_042435070_1]

3. Threonine aldolase (THRAi), EC 4.1.2.5
   L-Threonine => Acetaldehyde + Glycine  (cytosol)
   Genes: glyA [WP_042435070_1]